AGORA2 Helicobacter pylori NQ4200: Aminosugar metabolism
Organism: Helicobacter pylori NQ4200
8 reactions and 11 genes.
Reactions are grouped by the subsystem they have in other AGORA2 strains.

1. Phosphoacetylglucosamine Mutase, EC 5.4.2.3
   N-acetyl-D-glucosamine 6-phosphate(2-) <-> N-Acetyl-D-glucosamine 1-phosphate  (cytoplasm)
   Genes: AYS60_RS02425 or WP_001172259.1
   MetaNetX MNXR95250

2. UDP-N-Acetylglucosamine Diphosphorylase, EC 2.7.7.23
   N-Acetyl-D-glucosamine 1-phosphate + H+ + UTP -> Diphosphate + UDP-N-acetyl-alpha-D-glucosamine(2-)  (cytoplasm)
   Genes: 992024.3.727_5_4.peg
   MetaNetX MNXR105033

3. UDP-N-Acetylglucosamine 4-Epimerase, EC 5.1.3.7
   UDP-N-acetyl-alpha-D-glucosamine(2-) <-> UDP-N-acetyl-D-galactosamine(2-)  (cytoplasm)
   Genes: AYS60_RS01970 or WP_001196127.1
   MetaNetX MNXR55978

4. UDP-N-acetylglucosamine acyltransferase, EC 2.3.1.129
   (R)-3-Hydroxytetradecanoyl-[acyl-carrier protein] + UDP-N-acetyl-alpha-D-glucosamine(2-) <-> acyl carrier protein + UDP-3-O-(3-hydroxytetradecanoyl)-N-acetylglucosamine  (cytoplasm)
   Genes: WP_000034072.1 or AYS60_RS06065
   MetaNetX MNXR38095

5. UDP-N-acetylglucosamine 1-carboxyvinyltransferase (EC 2.5.1.7)
   Phosphoenolpyruvate + UDP-N-acetyl-alpha-D-glucosamine(2-) <-> phosphate + UDP-N-acetyl-3-O-(1-carboxyvinyl)-D-glucosamine  (cytoplasm)
   Genes: WP_000346562.1 or AYS60_RS03405
   MetaNetX MNXR55980

6. CMP Sialic Acid Synthase, EC 2.7.7.43
   N-acetylneuraminate + CTP -> CMP-N-acetyl-beta-neuraminate(2-) + Diphosphate  (cytoplasm)
   Genes: AYS60_RS01075
   MetaNetX MNXR68555

7. UDPglucosamine 4-epimerase
   UDP-glucosamine <-> UDP-galactosamine  (cytoplasm)
   Genes: WP_001196127.1 or AYS60_RS01970

8. Glutamine-Fructose-6-Phosphate Transaminase, EC 2.6.1.16
   D-Fructose 6-phosphate + L-glutamine -> D-Glucosamine 6-phosphate + L-glutamate  (cytoplasm)
   Genes: 992024.3.1332.peg
   MetaNetX MNXR100107